Path2Models BMID000000142659: Retinol metabolism
Organism: Escherichia coli O83:H1 (strain NRG 857C / AIEC)
3 reactions and 3 genes.
The model assigns no subsystems; reactions are grouped by the KEGG pathway of their KEGG reaction, so a group may be only a fragment of its pathway. Arrows are two-way because the pipeline did not curate directions.

1. retinol:NAD+ oxidoreductase (MNXR4592_i), EC 1.1.1.1, 1.1.1.105
   H(+) + NADH(2-) + retinal <-> all-trans-retinol + NAD(+)  (intracellular)
   Genes: NRG857_01685 or NRG857_07330

2. retinol: NADP+ oxidoreductase (MNXR4593_i), EC 1.1.1.-, 1.1.1.105, 1.1.1.300
   H(+) + retinal + NADPH <-> all-trans-retinol + NADP(+)  (intracellular)
   Genes: NRG857_01685 or NRG857_07330

3. retinyl-palmitate palmitohydrolase (MNXR6164_i), EC 3.1.1.-, 3.1.1.1, 3.1.1.13, 3.1.1.21, 3.1.1.3, 3.1.1.64
   H2O + all-trans-retinyl palmitate <-> H(+) + palmitate + all-trans-retinol  (intracellular)
   Genes: MetaCyc_GI9V_3425_MONOMER